AGORA2 Salmonella enterica subsp enterica serovar Enteritidis str 561362 9 7: Lysine metabolism
Organism: Salmonella enterica subsp enterica serovar Enteritidis str 561362 9 7
15 reactions and 12 genes.

- L-Aspartate 4-semialdehyde + Pyruvate <-> 4-hydroxy-tetrahydrodipicolinate + H2O + H+ in the cytosol. 4-hydroxy-tetrahydrodipicolinate synthase, encoded by 984232.3.1216.peg.
- 4-hydroxy-tetrahydrodipicolinate + H+ + NADH <-> H2O + NAD+ + 2,3,4,5-Tetrahydrodipicolinate in the cytosol. 4-hydroxy-tetrahydrodipicolinate reductase, encoded by 984232.3.3176.peg.
- H2O + Succinyl-CoA + 2,3,4,5-Tetrahydrodipicolinate -> CoA + N-Succinyl-2-L-amino-6-oxoheptanedioate in the cytosol. tetrahydrodipicolinate succinylase (EC 2.3.1.117), encoded by 984232.3.277.peg.
- 2-Oxoglutarate + N-Succinyl-LL-2,6-diaminoheptanedioate <-> L-glutamate + N-Succinyl-2-L-amino-6-oxoheptanedioate in the cytosol. succinyldiaminopimelate transaminase (EC 2.6.1.17), encoded by 984232.3.4111_8.peg.
- 5-Aminopentanoate + 2-Oxoglutarate <-> L-glutamate + 5-Oxopentanoate in the cytosol. 5-aminopentanoate:2-oxoglutarate aminotransferase (EC 2.6.1.48), no gene assigned.
- H2O + NAD+ + 5-Oxopentanoate <-> Glutarate + 2 H+ + NADH in the cytosol. glutarate-semialdehyde:NAD+ oxidoreductase (EC 1.2.1.20), no gene assigned.
- ATP + CoA + Glutarate -> ADP + glutaryl-CoA(5-) + phosphate in the cytosol. glutaryl-CoA synthetase (EC 6.2.1.6), no gene assigned.
- H2O + N6-Acetyl-LL-2,6-diaminoheptanedioate <-> LL-2,6-Diaminoheptanedioate + Acetate in the cytosol. N-acetyl-L,L-diaminopimelate deacetylase (EC 3.5.1.47), encoded by 984232.3.672_17.peg.
- LL-2,6-Diaminoheptanedioate <-> meso-2,6-Diaminoheptanedioate in the cytosol. diaminopimelate epimerase (EC 5.1.1.7), encoded by SEEE6297_RS27725.
- meso-2,6-Diaminoheptanedioate + H+ -> CO2 + L-lysine in the cytosol. diaminopimelate decarboxylase (EC 4.1.1.20), encoded by 984232.3.2121_21.peg or 984232.3.956_21.peg.
- L-lysine <-> (3S)-3,6-Diaminohexanoate in the cytosol. Lysine 2,3-aminomutase (EC 5.4.3.2), encoded by SEEE6297_RS40995.
- H+ + L-lysine -> 1,5-Diaminopentane + CO2 in the cytosol. lysine decarboxylase (EC 4.1.1.18), encoded by SEEE6297_RS36970 or SEEE6297_RS25780.
- 1,5-Diaminopentane + 2-Oxoglutarate -> L-glutamate + H2O + H+ + Piperideine in the cytosol. Cadaverine aminotranferase, no gene assigned.
- 2 H2O + NAD+ + Piperideine -> 5-Aminopentanoate + H+ + NADH in the cytosol. Piperideine dehydrogenase (EC 1.5.1), no gene assigned.
- H2O + N-Succinyl-LL-2,6-diaminoheptanedioate -> LL-2,6-Diaminoheptanedioate + Succinate in the cytosol. succinyl-diaminopimelate desuccinylase (EC 3.5.1.18), encoded by 984232.3.1210.peg.

Genes: 984232.3.3176.peg, 984232.3.1216.peg, 984232.3.672_17.peg, 984232.3.2121_21.peg, 984232.3.956_21.peg, SEEE6297_RS27725, SEEE6297_RS40995, SEEE6297_RS36970, SEEE6297_RS25780, 984232.3.1210.peg, 984232.3.4111_8.peg, 984232.3.277.peg